Folate biosynthesis in an organism or community that the file does not name
Subsystem of S19_minglc_871_04-11-2021 (andreas-wagner-uzh/community-assembly-2022), a genome-scale metabolic model of an organism or community that the file does not name. It holds 6 reactions.
The model file names no subsystems; reactions are grouped by the subsystem or pathway that their identifiers have in BiGG, VMH, KEGG or MetaCyc, so a group may be only a fragment of its pathway.

1. GTP 7,8-8,9-dihydrolase (R00428)
   H2O + GTP => Formamidopyrimidine nucleoside triphosphate  (cytosol)

2. GTP 7,8-8,9-dihydrolase (R05048)
   2,5-Diaminopyrimidine nucleoside triphosphate => 2,5-Diamino-6-(5'-triphosphoryl-3',4'-trihydroxy-2'-oxopentyl)- amino-4-oxopyrimidine  (cytosol)

3. 2-Amino-4-hydroxy-6-(erythro-1,2,3-trihydroxypropyl) (R04639)
   2,5-Diamino-6-(5'-triphosphoryl-3',4'-trihydroxy-2'-oxopentyl)- amino-4-oxopyrimidine => H2O + ahdt  (cytosol)

4. 2-Amino-4-hydroxy-6-(D-erythro-1,2,3-trihydroxypropyl)-7,8- (R03504)
   dhnpt => gcald + 6-hydroxymethyl dihydropterin  (cytosol)

5. 2-Amino-4-hydroxy-6-hydroxymethyl-7,8-dihydropteridine:4- (R03066)
   4abz + 6-hydroxymethyl dihydropterin => H2O + dhpt  (cytosol)

6. 6-Lactoyl-5,6,7,8-tetrahydropterin:NADP+ 2'-oxidoreductase (R04285)
   NADPH + H+ + 6-Pyruvoyltetrahydropterin => NADP + 6-Lactoyl-5,6,7,8-tetrahydropterin  (cytosol)